One subsystem of PnecC-FNE-F8_SEED_model (celawson87/reverseEcology), a genome-scale metabolic model of an organism or community that the file does not name: 4 reactions and 8 genes.
The model file names no subsystems; reactions are grouped by the subsystem or pathway that their identifiers have in BiGG, VMH, KEGG or MetaCyc, so a group may be only a fragment of its pathway.

1. (S)-3-Hydroxybutanoyl-CoA:NAD+ oxidoreductase, EC 1.1.1.35
   (S)-3-Hydroxybutyryl-CoA + NAD ⇌ H+ + NADH + Acetoacetyl-CoA  (cytosol_0)
   Genes: unknown gene and PnecC-FNE-F8_CDS_2732

2. Acetyl-CoA:acetyl-CoA C-acetyltransferase, EC 2.3.1.16
   2 Acetyl-CoA ⇌ CoA + Acetoacetyl-CoA  (cytosol_0)
   Genes: (PnecC-FNE-F8_CDS_2782 or PnecC-FNE-F8_CDS_2982 or PnecC-FNE-F8_CDS_2731) or (PnecC-FNE-F8_CDS_4514 or PnecC-FNE-F8_CDS_2782 or PnecC-FNE-F8_CDS_2982 or PnecC-FNE-F8_CDS_2731)

3. (S)-3-Hydroxybutanoyl-CoA hydro-lyase, EC 4.2.1.17
   (S)-3-Hydroxybutyryl-CoA ⇌ Crotonyl-CoA + H2O  (cytosol_0)
   Genes: PnecC-FNE-F8_CDS_2732 or PnecC-FNE-F8_CDS_2624 or PnecC-FNE-F8_CDS_2729

4. Butanoyl-CoA:oxygen 2-oxidoreductase, EC 1.3.99.-
   Crotonyl-CoA + FADH2 → FAD + Butyryl-CoA  (cytosol_0)
   Genes: PnecC-FNE-F8_CDS_2761

Genes: PnecC-FNE-F8_CDS_2761, PnecC-FNE-F8_CDS_2732, PnecC-FNE-F8_CDS_2624, PnecC-FNE-F8_CDS_2729, PnecC-FNE-F8_CDS_2782, PnecC-FNE-F8_CDS_2982, PnecC-FNE-F8_CDS_2731, PnecC-FNE-F8_CDS_4514

Subsystem: Fatty Acid Degradation